Organism: Homo sapiens
Category: Metabolic

Reactions
1. NADH + Dihydroxyacetone phosphate + Hydrogen Ion => NAD + Glycerol 3-phosphate; enzyme: Glycerol-3-phosphate dehydrogenase [NAD(+)], cytoplasmic (GPD1)
2. Glycerol 3-phosphate + Erucoyl-CoA => Coenzyme A + LPA(22:1(13Z)/0:0); enzyme: Glycerol-3-phosphate acyltransferase 1, mitochondrial (GPAM)
3. LPA(22:1(13Z)/0:0) + Adrenoyl-CoA => Coenzyme A + PA(22:1(13Z)/22:4(7Z,10Z,13Z,16Z)); enzyme: 1-acyl-sn-glycerol-3-phosphate acyltransferase alpha (AGPAT1)
4. Water + PA(22:1(13Z)/22:4(7Z,10Z,13Z,16Z)) => DG(22:1(13Z)/22:4(7Z,10Z,13Z,16Z)/0:0) + Phosphate; enzyme: Phosphatidate phosphatase LPIN1 (LPIN1)
5. DG(22:1(13Z)/22:4(7Z,10Z,13Z,16Z)/0:0) + Eicosadienoyl-CoA => Coenzyme A + TG(22:1(13Z)/22:4(7Z,10Z,13Z,16Z)/20:2(11Z,14Z)); enzyme: Diacylglycerol O-acyltransferase 1 (DGAT1)

Linked pathways
Glycolysis via Dihydroxyacetone phosphate

Proteins
Glycerol-3-phosphate acyltransferase 1, mitochondrial (GPAM, Q9HCL2); Glycerol-3-phosphate dehydrogenase [NAD(+)], cytoplasmic (GPD1, P21695); 1-acyl-sn-glycerol-3-phosphate acyltransferase alpha (AGPAT1, Q99943); Diacylglycerol O-acyltransferase 1 (DGAT1, O75907); Phosphatidate phosphatase LPIN1 (LPIN1, Q14693)

Metabolites
Adrenoyl-CoA; Coenzyme A; DG(22:1(13Z)/22:4(7Z,10Z,13Z,16Z)/0:0); Dihydroxyacetone phosphate; Eicosadienoyl-CoA; Erucoyl-CoA; Glycerol 3-phosphate; Hydrogen Ion; LPA(22:1(13Z)/0:0); NAD; NADH; PA(22:1(13Z)/22:4(7Z,10Z,13Z,16Z)); Phosphate; TG(22:1(13Z)/22:4(7Z,10Z,13Z,16Z)/20:2(11Z,14Z)); Water

Summary
A triglyceride (TG, triacylglycerol, TAG, or triacylglyceride) is an ester derived from glycerol and three fatty acids. Triglycerides are the main constituents of body fat in humans and other animals, as well as vegetable fat. They are also present in the blood to enable the bidirectional transference of adipose fat and blood glucose from the liver, and are a major component of human skin oils. (Wikipedia) De novo biosynthesis of triglycerides is also known as the phosphatidic acid pathway, and it is mainly associated with the liver and adipose tissue. All membrane-localized enzymes are coloured dark green in the image. First, dihydroxyacetone phosphate (or glycerone phosphate) from glycolysis is used by the cytosolic enzyme glycerol-3-phosphate dehydrogenase [NAD(+)] to synthesize sn-glycerol 3-phosphate. Second, the mitochondrial outer membrane enzyme glycerol-3-phosphate acyltransferase esterifies an acyl-group to the sn-1 position of sn-glycerol 3-phosphate to form 1-acyl-sn-glycerol 3-phosphate (lysophosphatidic acid or LPA). The next three steps are localized to the endoplasmic reticulum membrane. The enzyme 1-acyl-sn-glycerol-3-phosphate acyltransferase converts LPA into phosphatidic acid (1,2-diacyl-sn-glycerol 3-phosphate) by esterifying an acyl-group to the sn-2 position of the glycerol backbone. Next, magnesium-dependent phosphatidate phosphatase catalyzes the conversion of phosphatidic acid into diacylglycerol. Last, the enzyme diacylglycerol O-acyltransferase synthesizes triacylglycerol from diacylglycerol and a fatty acyl-CoA.

References
PMID 18238778, PMID 21873652, PMID 16214399, PMID 8944226, PMID 24549054, PMID 7772607, PMID 14702039, PMID 17974005

Pathway: De Novo Triacylglycerol Biosynthesis TG(22:1(13Z)/22:4(7Z,10Z,13Z,16Z)/20:2(11Z,14Z)) (SMP0036901, PW037803)